trehalose degradation I (low osmolarity) in an organism or community that the file does not name
Subsystem of BY (cumbof/muODE), a genome-scale metabolic model of an organism or community that the file does not name. It holds 37 reactions and 1 gene.

1. ATP:D-glucose 6-phosphotransferase, EC 2.7.1.1, 2.7.1.2
   D-Glucose + ATP → H+ + ADP + D-glucose-6-phosphate  (cytosol)
   Genes: CM170637_1_405

2. ITP:D-glucose 6-phosphotransferase, EC 2.7.1.1, 2.7.1.2
   D-Glucose + ITP → H+ + D-glucose-6-phosphate + IDP  (cytosol)
   Genes: CM170637_1_405

3. ATP:D-fructose 6-phosphotransferase, EC 2.7.1.1, 2.7.1.2
   ATP + D-Fructose → H+ + ADP + D-fructose-6-phosphate  (cytosol)
   Genes: CM170637_1_405

4. ITP:D-fructose 6-phosphotransferase, EC 2.7.1.1, 2.7.1.2
   D-Fructose + ITP → H+ + IDP + D-fructose-6-phosphate  (cytosol)
   Genes: CM170637_1_405

5. dATP:D-glucose 6-phosphotransferase, EC 2.7.1.1, 2.7.1.2
   D-Glucose + dATP → H+ + D-glucose-6-phosphate + dADP  (cytosol)
   Genes: CM170637_1_405

6. dATP:D-fructose 6-phosphotransferase, EC 2.7.1.1, 2.7.1.2
   D-Fructose + dATP → H+ + D-fructose-6-phosphate + dADP  (cytosol)
   Genes: CM170637_1_405

7. ATP:D-mannose 6-phosphotransferase, EC 2.7.1.1, 2.7.1.2
   ATP + D-Mannose → H+ + ADP + D-mannose-6-phosphate  (cytosol)
   Genes: CM170637_1_405

8. ITP:D-mannose 6-phosphotransferase, EC 2.7.1.1, 2.7.1.2
   ITP + D-Mannose → H+ + IDP + D-mannose-6-phosphate  (cytosol)
   Genes: CM170637_1_405

9. dATP:D-mannose 6-phosphotransferase, EC 2.7.1.1, 2.7.1.2
   dATP + D-Mannose → H+ + D-mannose-6-phosphate + dADP  (cytosol)
   Genes: CM170637_1_405

10. ATP:beta-D-glucose 6-phosphotransferase, EC 2.7.1.1, 2.7.1.2
   beta-D-Glucose + ATP → H+ + ADP + beta-D-Glucose 6-phosphate  (cytosol)
   Genes: CM170637_1_405

11. ATP:D-glucosamine 6-phosphotransferase, EC 2.7.1.1, 2.7.1.2
   ATP + GLUM → H+ + ADP + D-Glucosamine phosphate  (cytosol)
   Genes: CM170637_1_405

12. ITP:D-glucosamine 6-phosphotransferase, EC 2.7.1.1, 2.7.1.2
   ITP + GLUM → H+ + IDP + D-Glucosamine phosphate  (cytosol)
   Genes: CM170637_1_405

13. dATP:D-glucosamine 6-phosphotransferase, EC 2.7.1.1, 2.7.1.2
   dATP + GLUM → H+ + D-Glucosamine phosphate + dADP  (cytosol)
   Genes: CM170637_1_405

14. ATP:D-hexose 6-phosphotransferase, EC 2.7.1.1, 2.7.1.2
   ATP + D-Hexose → ADP + D-Hexose 6-phosphate  (cytosol)
   Genes: CM170637_1_405

15. ITP:D-hexose 6-phosphotransferase, EC 2.7.1.1, 2.7.1.2
   ITP + D-Hexose → IDP + D-Hexose 6-phosphate  (cytosol)
   Genes: CM170637_1_405

16. dATP:D-hexose 6-phosphotransferase, EC 2.7.1.1, 2.7.1.2
   dATP + D-Hexose → dADP + D-Hexose 6-phosphate  (cytosol)
   Genes: CM170637_1_405

17. ATP:D-hexose 6-phosphotransferase, EC 2.7.1.1, 2.7.1.2
   ATP + Sorbitol → H+ + ADP + Sorbitol 6-phosphate  (cytosol)
   Genes: CM170637_1_405

18. ITP:D-hexose 6-phosphotransferase, EC 2.7.1.1, 2.7.1.2
   ITP + Sorbitol → H+ + IDP + Sorbitol 6-phosphate  (cytosol)
   Genes: CM170637_1_405

19. dATP:D-hexose 6-phosphotransferase, EC 2.7.1.1, 2.7.1.2
   dATP + Sorbitol → H+ + dADP + Sorbitol 6-phosphate  (cytosol)
   Genes: CM170637_1_405

20. ITP:D-glucose 6-phosphotransferase, EC 2.7.1.1, 2.7.1.2
   ITP + ALPHA-D-GLUCOSE → H+ + IDP + 6-O-phosphonato-alpha-D-glucopyranose  (cytosol)
   Genes: CM170637_1_405

21. ITP:D-glucose 6-phosphotransferase, EC 2.7.1.1, 2.7.1.2
   beta-D-Glucose + ITP → H+ + IDP + beta-D-Glucose 6-phosphate  (cytosol)
   Genes: CM170637_1_405

22. ATP:D-fructose 6-phosphotransferase, EC 2.7.1.1, 2.7.1.2
   ATP + D-Fructose → H+ + ADP + 6-O-phosphonato-beta-D-fructofuranose  (cytosol)
   Genes: CM170637_1_405

23. ITP:D-fructose 6-phosphotransferase, EC 2.7.1.1, 2.7.1.2
   D-Fructose + ITP → H+ + IDP + 6-O-phosphonato-beta-D-fructofuranose  (cytosol)
   Genes: CM170637_1_405

24. dATP:D-glucose 6-phosphotransferase, EC 2.7.1.1, 2.7.1.2
   dATP + ALPHA-D-GLUCOSE → H+ + dADP + 6-O-phosphonato-alpha-D-glucopyranose  (cytosol)
   Genes: CM170637_1_405

25. dATP:D-glucose 6-phosphotransferase, EC 2.7.1.1, 2.7.1.2
   beta-D-Glucose + dATP → H+ + dADP + beta-D-Glucose 6-phosphate  (cytosol)
   Genes: CM170637_1_405

26. dATP:D-fructose 6-phosphotransferase, EC 2.7.1.1, 2.7.1.2
   D-Fructose + dATP → H+ + dADP + 6-O-phosphonato-beta-D-fructofuranose  (cytosol)
   Genes: CM170637_1_405

27. ATP:D-mannose 6-phosphotransferase, EC 2.7.1.1, 2.7.1.2
   ATP + ALPHA-D-MANNOSE → H+ + ADP + D-mannose-6-phosphate  (cytosol)
   Genes: CM170637_1_405

28. ATP:D-mannose 6-phosphotransferase, EC 2.7.1.1, 2.7.1.2
   ATP + beta-D-Mannose → H+ + ADP + D-mannose-6-phosphate  (cytosol)
   Genes: CM170637_1_405

29. ITP:D-mannose 6-phosphotransferase, EC 2.7.1.1, 2.7.1.2
   ITP + ALPHA-D-MANNOSE → H+ + IDP + D-mannose-6-phosphate  (cytosol)
   Genes: CM170637_1_405

30. ITP:D-mannose 6-phosphotransferase, EC 2.7.1.1, 2.7.1.2
   ITP + beta-D-Mannose → H+ + IDP + D-mannose-6-phosphate  (cytosol)
   Genes: CM170637_1_405

31. dATP:D-mannose 6-phosphotransferase, EC 2.7.1.1, 2.7.1.2
   dATP + ALPHA-D-MANNOSE → H+ + D-mannose-6-phosphate + dADP  (cytosol)
   Genes: CM170637_1_405

32. dATP:D-mannose 6-phosphotransferase, EC 2.7.1.1, 2.7.1.2
   dATP + beta-D-Mannose → H+ + D-mannose-6-phosphate + dADP  (cytosol)
   Genes: CM170637_1_405

33. ATP:alpha-D-glucose 6-phosphotransferase, EC 2.7.1.1, 2.7.1.2
   ATP + ALPHA-D-GLUCOSE → H+ + ADP + 6-O-phosphonato-alpha-D-glucopyranose  (cytosol)
   Genes: CM170637_1_405

34. ATP:D-glucosamine 6-phosphotransferase, EC 2.7.1.1, 2.7.1.2
   ATP + beta-D-Glucosamine → H+ + ADP + D-Glucosamine phosphate  (cytosol)
   Genes: CM170637_1_405

35. ITP:D-glucosamine 6-phosphotransferase, EC 2.7.1.1, 2.7.1.2
   ITP + beta-D-Glucosamine → H+ + IDP + D-Glucosamine phosphate  (cytosol)
   Genes: CM170637_1_405

36. dATP:D-glucosamine 6-phosphotransferase, EC 2.7.1.1, 2.7.1.2
   dATP + beta-D-Glucosamine → H+ + D-Glucosamine phosphate + dADP  (cytosol)
   Genes: CM170637_1_405

37. ATP:D-fructose 6-phosphotransferase, EC 2.7.1.1, 2.7.1.2
   ATP + FRUCTOSE → H+ + ADP + 6-O-phosphonato-beta-D-fructofuranose  (cytosol)
   Genes: CM170637_1_405